One subsystem of SRR9220250.asm1 (Gibbons-Lab/2021_microbiome_course_data), a genome-scale metabolic model of an organism or community that the file does not name: 3 reactions and 2 genes.
The model file names no subsystems; reactions are grouped by the subsystem or pathway that their identifiers have in BiGG, VMH, KEGG or MetaCyc, so a group may be only a fragment of its pathway.

reaction | equation | compartment | EC | gene rule | PMID
FUCpts | L-fuculose [extracellular space] + Phosphoenolpyruvate [cytosol] => L-Fuculose 1-phosphate [cytosol] + Pyruvate [cytosol] | several | - | - | -
GLCADpts | Alpha D-glucose [extracellular space] + Phosphoenolpyruvate [cytosol] => Alpha-D-glucose 6 phosphate [cytosol] + Pyruvate [cytosol] | several | - | k141_24_30 | -
D-sorbitol transport via PEP:Pyr PTS | Phosphoenolpyruvate [cytosol] + D-Sorbitol [extracellular space] => Pyruvate [cytosol] + D-Sorbitol 6-phosphate [cytosol] | several | - | k141_50_10 | -

Subsystem: PEP-dependent transporter